Ascorbate and aldarate metabolism in Toxoplasma gondii ME49
Subsystem of model_Tgondii_diamond (BioSystemsUM/merlinv4_paper), a genome-scale metabolic model of Toxoplasma gondii ME49. It holds 7 reactions and 4 genes.

1. UTP + D-Glucuronate 1-phosphate <=> Diphosphate + UDP-glucuronate (R01381__in), EC 2.7.7.64, 2.7.7.44
   UTP + D-Glucuronate 1-phosphate ⇌ Diphosphate + UDP-glucuronate  (inside)
   Genes: TGME49_218200
   KEGG R01381

2. 2,5-Dioxopentanoate + NADP+ + H2O <=> 2-Oxoglutarate + NADPH + H+ (R00264__in), EC 1.2.1.26, 1.2.1.3
   H2O + 2,5-Dioxopentanoate + NADP+ ⇌ H+ + NADPH + 2-Oxoglutarate  (inside)
   Genes: TGME49_288450 or TGME49_264000
   KEGG R00264

3. D-Glucuronolactone + NAD+ + 2 H2O <=> D-Glucarate + NADH + H+ (R02957__in), EC 1.2.1.3
   D-Glucuronolactone + 2 H2O + NAD+ ⇌ H+ + NADH + D-Glucarate  (inside)
   Genes: TGME49_264000 or TGME49_288450
   KEGG R02957

4. Ascorbate <=> L-xylo-Hexulonolactone (R00647__in), EC 1.1.3.8
   Ascorbate ⇌ L-xylo-Hexulonolactone  (inside)
   KEGG R00647

5. Ascorbate + 2 Ferricytochrome c <=> Dehydroascorbate + 2 Ferrocytochrome c + 2 H+ (R07679__in), EC 1.3.2.3
   2 Ferricytochrome c + Ascorbate ⇌ 2 H+ + 2 Ferrocytochrome c + Dehydroascorbate  (inside)
   KEGG R07679

6. 2 Monodehydroascorbate <=> Dehydroascorbate + Ascorbate (R03186__in), EC 1.11.1.11
   2 Monodehydroascorbate ⇌ Ascorbate + Dehydroascorbate  (inside)
   KEGG R03186

7. NAD+ + 2 Ascorbate <=> NADH + 2 Monodehydroascorbate + H+ (R00095__in), EC 1.6.5.4
   NAD+ + 2 Ascorbate ⇌ H+ + NADH + 2 Monodehydroascorbate  (inside)
   Genes: TGME49_255890
   KEGG R00095

Genes: TGME49_218200, TGME49_288450, TGME49_264000, TGME49_255890